Phospholipid Biosynthesis CL(14:0/18:1(9Z)/14:0/19:0cycw7) (SMP0647299)

Organism: Paraprevotella xylaniphila YIT 11841
Category: Metabolite Pathway / Metabolic
Propagated by homology from SMP0001063

Description:
Phospholipids are membrane components in E. coli. The major phospholipids of E. coli are phosphatidylethanolamine, phosphatidylglycerol, and cardiolipin. All phospholipids contain sn-glycerol-3-phosphate esterified with fatty acids at the sn-1 and sn-2 positions. The reaction starts from a glycerone phosphate (dihydroxyacetone phosphate) produced in glycolysis. The glycerone phosphate is transformed into an sn-glycerol 3-phosphate (glycerol 3 phosphate) by NADPH-driven glycerol-3-phosphate dehydrogenase. sn-Glycerol 3-phosphate is transformed to a 1-acyl-sn-glycerol 3-phosphate (lysophosphatidic acid). This can be achieved by an sn-glycerol-3-phosphate acyltransferase that interacts either with a long-chain acyl-CoA or with an acyl-[acp]. The 1-acyl-sn-glycerol 3-phosphate is transformed into a 1,2-diacyl-sn-glycerol 3-phosphate (phosphatidic acid) through a 1-acylglycerol-3-phosphate O-acyltransferase. This compound is then converted into a CPD-diacylglycerol through a CTP phosphatidate cytididyltransferase. CPD-diacylglycerol can be transformed either into an L-1-phosphatidylserine or an L-1-phosphatidylglycerol-phosphate through a phosphatidylserine synthase or a phosphatidylglycerophosphate synthase, respectively. The L-1-phosphatidylserine transforms into L-1-phosphatidylethanolamine through a phosphatidylserine decarboxylase. On the other hand, L-1-phosphatidylglycerol-phosphate gets transformed into an L-1-phosphatidyl-glycerol through a phosphatidylglycerophosphatase. These 2 products combine to produce a cardiolipin and an ethanolamine. The L-1 phosphatidyl-glycerol can also interact with cardiolipin synthase resulting in a glycerol and a cardiolipin.

Proteins:
Glycerol-3-phosphate dehydrogenase; 1-acyl-sn-glycerol-3-phosphate acyltransferase; Phosphatidate cytidylyltransferase; Uncharacterized protein; 1,4-Alpha-Glucan branching enzyme; Cardiolipin synthase; Pyruvate dehydrogenase

Genes in the diagram:
HMPREF9442_02545, HMPREF9442_01389, HMPREF9442_01148, HMPREF9442_03177, HMPREF9442_00692, HMPREF9442_02929, HMPREF9442_03127, HMPREF9442_00061, HMPREF9442_02853, HMPREF9442_03161

Metabolites:
acyl-[acp] ; a holo-[acyl-carrier protein]; Carbon dioxide; CDP-DG(14:0/18:1(9Z)); CDP-DG(14:0/19:0cycw7); CL(14:0/18:1(9Z)/14:0/19:0cycw7); Coenzyme A; Cytidine monophosphate; Cytidine triphosphate; Dihydroxyacetone phosphate; Ethanolamine; Glycerol; Glycerol 3-phosphate; Hydrogen Ion; L-Serine; Lipopolysaccharide; LysoPA(14:0/0:0); NADP; NADPH; Oleoyl-CoA; PA(14:0/18:1(9Z)); PE(14:0/18:1(9Z)); PG(14:0/18:1(9Z)); PG(14:0/19:0cycw7); PGP(14:0/19:0cycw7); Phosphate; Protein; PS(14:0/18:1(9Z)); Pyrophosphate; Tetradecanoyl-CoA ; Water

Reactions among these elements:
1. PG(14:0/19:0cycw7) + PG(14:0/18:1(9Z)) => Glycerol + CL(14:0/18:1(9Z)/14:0/19:0cycw7); enzyme: cardiolipin synthase
2. LysoPA(14:0/0:0) + Oleoyl-CoA => Coenzyme A + PA(14:0/18:1(9Z)); enzyme: 1-Acyl-sn-glycerol-3-phosphate acyltransferase
3. PA(14:0/18:1(9Z)) + Hydrogen Ion + Cytidine triphosphate => Pyrophosphate + CDP-DG(14:0/18:1(9Z)); enzyme: Phosphatidate cytidylyltransferase